Lactobacillus gasseri MV-22 (Tjmoutinho/Lactobacillus): Purine metabolism
Organism: Lactobacillus gasseri
37 reactions and 26 genes.
The model file names no subsystems; reactions are grouped by the subsystem or pathway that their identifiers have in BiGG, VMH, KEGG or MetaCyc, so a group may be only a fragment of its pathway.

reaction | equation | compartment | EC | gene rule | PMID
ATP phosphohydrolase (protein-secreting) | H2O + ATP => ADP + Phosphate + H+ | cytosol | 3.6.1.15, 3.6.1.3, 3.6.1.5 | 559301_._5_._peg_._1482 | -
guanosine-3',5'-bis(diphosphate) 3'-diphosphohydrolase | H2O + Guanosine 3',5'-bis(diphosphate) => PPi + GDP | cytosol | 3.1.7.2 | 559301_._5_._peg_._1108 | -
2'-Deoxyguanosine 5'-monophosphate phosphohydrolase | H2O + dGMP => Phosphate + Deoxyguanosine | cytosol | 3.1.3.5 | 559301_._5_._peg_._153 | -
2'-Deoxyguanosine 5'-triphosphate:oxydized-thioredoxin 2'-oxidoreductase | GTP + trdrd => H2O + dGTP + trdox | cytosol | 1.17.4.2 | 559301_._5_._peg_._1282 | -
Adenosine 5'-monophosphate phosphohydrolase | H2O + AMP => Phosphate + Adenosine | cytosol | 3.1.3.5 | 559301_._5_._peg_._153 | -
Adenosine ribohydrolase | H2O + Adenosine <=> D-Ribose + Adenine | cytosol | 3.2.2.1, 3.2.2.7, 3.2.2.8 | 559301_._5_._peg_._1121 | -
Xanthosine ribohydrolase | H2O + Xanthosine <=> D-Ribose + XAN | cytosol | 3.2.2.1, 3.2.2.8 | 559301_._5_._peg_._1121 | -
Inosine ribohydrolase | H2O + Inosine <=> D-Ribose + HYXN | cytosol | 3.2.2.1, 3.2.2.2, 3.2.2.8 | 559301_._5_._peg_._1121 | -
Guanosine ribohydrolase | H2O + Guanosine <=> D-Ribose + Guanine | cytosol | 3.2.2.1, 3.2.2.8 | 559301_._5_._peg_._1121 | -
GMP:diphosphate 5-phospho-alpha-D-ribosyltransferase | PRPP + Guanine => PPi + H+ + GMP | cytosol | 2.4.2.22, 2.4.2.7, 2.4.2.8 | 559301_._5_._peg_._1750 or 559301_._5_._peg_._296 | -
inosine-5'-phosphate:NADP+ oxidoreductase (aminating) | NADPH + 2 H+ + GMP => NADP + NH3 + IMP | cytosol | 1.6.6.8, 1.7.1.7 | 559301_._5_._peg_._1271 | -
IMP:L-aspartate ligase (GDP-forming) | GTP + L-Aspartate + IMP => Phosphate + GDP + 2 H+ + Adenylosuccinate | cytosol | 6.3.4.4 | 559301_._5_._peg_._1812 | -
N6-(1,2-dicarboxyethyl)AMP AMP-lyase (fumarate-forming) | Adenylosuccinate <=> AMP + Fumarate | cytosol | 4.3.2.2 | 559301_._5_._peg_._1813 or 559301_._5_._peg_._1813 | -
1-(5'-Phosphoribosyl)-5-amino-4-(N-succinocarboxamide)-imidazole AMP-lyase | SAICAR <=> H+ + Fumarate + AICAR | cytosol | 4.3.2.2 | 559301_._5_._peg_._1813 or 559301_._5_._peg_._1813 | -
Inosine 5'-monophosphate phosphohydrolase | H2O + IMP => Phosphate + Inosine | cytosol | 3.1.3.5, 3.1.3.99 | 559301_._5_._peg_._153 | -
IMP:NAD+ oxidoreductase | H2O + NAD + IMP <=> NADH + H+ + XMP | cytosol | 1.1.1.205 | 559301_._5_._peg_._858 | -
Xanthosine 5'-phosphate phosphohydrolase | H2O + XMP => Phosphate + Xanthosine | cytosol | 3.1.3.5 | 559301_._5_._peg_._153 | -
Guanosine 5'-monophosphate phosphohydrolase | H2O + GMP => Phosphate + Guanosine | cytosol | 3.1.3.5 | 559301_._5_._peg_._153 | -
ATP:GMP phosphotransferase | ATP + H+ + GMP <=> ADP + GDP | cytosol | 2.7.4.8 | 559301_._5_._peg_._1800 or 559301_._5_._peg_._1800 | -
Guanine aminohydrolase | H2O + H+ + Guanine <=> NH3 + XAN | cytosol | 3.5.4.3 | 559301_._5_._peg_._1029 | -
XMP:pyrophosphate phosphoribosyltransferase | PRPP + XAN => PPi + H+ + XMP | cytosol | 2.4.2.22, 2.4.2.8 | (559301_._5_._peg_._1750 or 559301_._5_._peg_._296) or 559301_._5_._peg_._1033 | -
IMP:diphosphate phospho-D-ribosyltransferase | PRPP + HYXN => PPi + H+ + IMP | cytosol | 2.4.2.8 | 559301_._5_._peg_._1750 or 559301_._5_._peg_._296 | -
AMP:diphosphate phospho-D-ribosyltransferase | PRPP + Adenine => PPi + AMP + H+ | cytosol | 2.4.2.7, 2.4.2.8 | 559301_._5_._peg_._1419 | -
ATP:adenosine 5'-phosphotransferase | ATP + Adenosine <=> ADP + AMP + H+ | cytosol | 2.7.1.20, 2.7.1.74 | 559301_._5_._peg_._612 | -
Adenosine aminohydrolase | H2O + H+ + Adenosine => NH3 + Inosine | cytosol | 3.5.4.4 | 559301_._5_._peg_._1029 | -
ATP:(d)GMP phosphotransferase | ATP + H+ + dGMP <=> ADP + dGDP | cytosol | 2.7.4.12, 2.7.4.8 | 559301_._5_._peg_._1800 or 559301_._5_._peg_._1800 | -
ADPribose ribophosphohydrolase | H2O + ADPribose => AMP + 2 H+ + ribose-5-phosphate | cytosol | 3.6.1.-, 3.6.1.13, 3.6.1.21 | 559301_._5_._peg_._22 or 559301_._5_._peg_._503 | -
2'-Deoxyadenosine 5'-diphosphate:oxidized-thioredoxin 2'-oxidoreductase | ADP + trdrd => H2O + dADP + trdox | cytosol | 1.17.4.1 | (559301_._5_._peg_._1169 or 559301_._5_._peg_._1715) and 559301_._5_._peg_._1168 and 559301_._5_._peg_._1170 | -
ATP:GTP 3'-diphosphotransferase | ATP + GTP <=> AMP + 2 H+ + Guanosine 5'-triphosphate,3'-diphosphate | cytosol | 2.7.6.5 | 559301_._5_._peg_._1108 or (559301_._5_._peg_._313 or 559301_._5_._peg_._975) | -
2',3'-Cyclic AMP 3'-nucleotidohydrolase | H2O + 2',3'-Cyclic AMP => H+ + 3'-AMP | cytosol | 3.1.4.16 | 559301_._5_._peg_._1129 | -
2',3'-Cyclic GMP 3'-nucleotidohydrolase | H2O + 2',3'-Cyclic GMP => H+ + Gp | cytosol | 3.1.4.16 | 559301_._5_._peg_._1129 | -
2'-Deoxyadenosine 5'-monophosphate phosphohydrolase | H2O + dAMP => Phosphate + Deoxyadenosine | cytosol | 3.1.3.5 | 559301_._5_._peg_._153 | -
Deoxyadenosine aminohydrolase | H2O + H+ + Deoxyadenosine => NH3 + Deoxyinosine | cytosol | 3.5.4.4 | 559301_._5_._peg_._1029 | -
2'-Deoxyguanosine 5'-diphosphate:oxidized-thioredoxin 2'-oxidoreductase | GDP + trdrd => H2O + dGDP + trdox | cytosol | 1.17.4.1 | (559301_._5_._peg_._1169 or 559301_._5_._peg_._1715) and 559301_._5_._peg_._1168 and 559301_._5_._peg_._1170 | -
5-Hydroxyisourate amidohydrolase | H2O + 5-Hydroxyisourate => H+ + 5-Hydroxy-2-oxo-4-ureido-2,5-dihydro-1H-imidazole-5-carboxylate | cytosol | 3.5.2.17 | 559301_._5_._peg_._173 | -
rxn04457 | 5-Hydroxy-2-oxo-4-ureido-2,5-dihydro-1H-imidazole-5-carboxylate => CO2 + (R)-Allantoin | cytosol | - | - | -
2'-Deoxyadenosine 5'-triphosphate:oxydized-thioredoxin 2'-oxidoreductase | ATP + trdrd => H2O + dATP + trdox | cytosol | 1.17.4.2 | 559301_._5_._peg_._1282 | -